Biotin metabolism in Salmonella enterica subsp enterica serovar Newport str CVM 35202
Subsystem of AGORA2 Salmonella enterica subsp enterica serovar Newport str CVM 35202, a genome-scale metabolic model of Salmonella enterica subsp enterica serovar Newport str CVM 35202, version 2.01. It holds 19 reactions and 13 genes.

reaction | equation | compartment | EC | gene rule | PMID
8-amino-7-oxononanoate synthase | L-alanine + proton + Pimeloyl-CoA <=> 8-Amino-7-oxononanoate + Carbon dioxide + Coenzyme A | cytosol | 2.3.1.47 | - | -
adenosylmethionine-8-amino-7-oxononanoate transaminase | 8-Amino-7-oxononanoate + S-Adenosyl-L-methionine <=> S-Adenosyl-4-methylthio-2-oxobutanoate + 7,8-Diaminononanoate | cytosol | 2.6.1.62 | 796734.3.4854.peg | -
dethiobiotin synthase | ATP + Carbon dioxide + 7,8-Diaminononanoate => ADP + Dethiobiotin + 3 proton + hydrogenphosphate | cytosol | 6.3.3.3 | 796734.3.1184.peg or 796734.3.4858.peg | -
Biotin synthase | S-Adenosyl-L-methionine + Dethiobiotin + Sulfur => Biotin + 5-Deoxyadenosine + proton + L-methionine | cytosol | 2.8.1.6 | 796734.3.4855.peg | -
Biotin-amide amidohydrolase | Biotin amide + Water <=> Biotin + Ammonium | cytosol | - | WP_000800208.1 or SEEN202_RS26245 | -
Biotin sulfoxide reductase | d-biotin d-sulfoxide + proton + Nicotinamide adenine dinucleotide - reduced => Biotin + Water + Nicotinamide adenine dinucleotide | cytosol | 1.-.-.- | SEEN202_RS45695 or WP_000148450.1 | -
Biotin sulfoxide reductase | d-biotin d-sulfoxide + proton + Nicotinamide adenine dinucleotide phosphate - reduced => Biotin + Water + Nicotinamide adenine dinucleotide phosphate | cytosol | 1.-.-.- | SEEN202_RS45695 or WP_000148450.1 | -
biotin-carboxyl-carrier-protein:carbon-dioxide ligase (ADP-forming) | Holocarboxylase (biotin covalent bound to Lys residue of apoC) + ATP + Bicarbonate => ADP + Carboxybiotin-carboxyl-carrier protein + proton + hydrogenphosphate | cytosol | - | (SEEN202_RS41540 and SEEN202_RS34305 and unknown gene and SEEN202_RS41535) or WP_000815601.1 | -
Biotinidase (Biotin) | Biocytin + Water => Biotin + L-lysine | cytosol | 3.5.1.12 | WP_000800208.1 or SEEN202_RS26245 | -
Malonyl-CoA methyltransferase BioC | S-Adenosyl-L-methionine + Malonyl-CoA => S-Adenosyl-L-homocysteine + Malonyl-CoA methyl ester | cytosol | 2.1.1.197 | - | -
Malonyl-CoA condensation catalyzed by FabH | proton + Malonyl-[acyl-carrier protein] + Malonyl-CoA methyl ester => 3-ketoglutaryl-ACP methyl ester + Carbon dioxide + Coenzyme A | cytosol | - | - | -
3-ketoacyl-ACP-reductase (FabG) | 3-ketoglutaryl-ACP methyl ester + proton + Nicotinamide adenine dinucleotide phosphate - reduced => 3-hydroxyglutaryl-ACP methyl ester + Nicotinamide adenine dinucleotide phosphate | cytosol | - | - | -
3-hydroxyacyl-ACP-dehydratase (FabZ) | 3-hydroxyglutaryl-ACP methyl ester => Enoylglutaryl-ACP methyl ester + Water | cytosol | - | - | -
Enoyl-ACP-reductase (FabI) | Enoylglutaryl-ACP methyl ester + proton + Nicotinamide adenine dinucleotide phosphate - reduced => Glutaryl-ACP methyl ester + Nicotinamide adenine dinucleotide phosphate | cytosol | - | - | -
Glutaryl-ACP condensation catalyzed by FabB or FabF | Glutaryl-ACP methyl ester + proton + Malonyl-[acyl-carrier protein] => 3-ketopimeloyl-ACP methyl ester + acyl carrier protein + Carbon dioxide | cytosol | - | - | -
3-ketoacyl-ACP-reductase (FabG) | 3-ketopimeloyl-ACP methyl ester + proton + Nicotinamide adenine dinucleotide phosphate - reduced => 3-hydroxypimeloyl-ACP methyl ester + Nicotinamide adenine dinucleotide phosphate | cytosol | - | - | -
3-hydroxyacyl-ACP-dehydratase (FabZ) | 3-hydroxypimeloyl-ACP methyl ester => Enoylpimeloyl-ACP methyl ester + Water | cytosol | - | - | -
Enoyl-ACP-reductase (FabI) | Enoylpimeloyl-ACP methyl ester + proton + Nicotinamide adenine dinucleotide phosphate - reduced => Nicotinamide adenine dinucleotide phosphate + Pimeloyl-ACP methyl ester | cytosol | - | - | -
Cleavage of ester from pimeloyl-ACP methyl ester (BioH) | Water + Pimeloyl-ACP methyl ester => proton + methanol + Pimeloyl-ACP | cytosol | 3.1.1.85 | 796734.3.4128_4.peg | -

Genes: 796734.3.4854.peg, WP_000800208.1, SEEN202_RS26245, SEEN202_RS45695, WP_000148450.1, SEEN202_RS41540, SEEN202_RS34305, SEEN202_RS41535, WP_000815601.1, 796734.3.4855.peg, 796734.3.1184.peg, 796734.3.4858.peg, 796734.3.4128_4.peg